Glutamate metabolism in Salmonella enterica subsp enterica serovar Montevideo str 531954
Subsystem of AGORA2 Salmonella enterica subsp enterica serovar Montevideo str 531954, a genome-scale metabolic model of Salmonella enterica subsp enterica serovar Montevideo str 531954, version 2.01. It holds 12 reactions and 18 genes.

1. D-Glutamate hydro-lyase (cyclizing) (GLUHL)
   D-Glutamate ⇌ 5-Oxo-D-proline + H2O  (cytosol)
   Genes: SEEM954_RS39995

2. glutamate racemase (GLUR), EC 5.1.1.3
   D-Glutamate ⇌ L-glutamate  (cytosol)
   Genes: 745022.3.916.peg

3. L-Alanine Transaminase (ALATA_L), EC 2.6.1.2
   2-Oxoglutarate + L-alanine ⇌ L-glutamate + Pyruvate  (cytosol)
   Genes: 745022.3.3492.peg

4. ATP:L-glutamate 1-phosphotransferase (G1PT)
   ATP + L-glutamate + H+ ⇌ ADP + L-Glutamyl 1-phosphate  (cytosol)
   Genes: SEEM954_RS41530 or WP_000111274.1

5. Glutamine Synthetase (GLNS), EC 6.3.1.2
   ATP + L-glutamate + Ammonium → ADP + L-glutamine + H+ + phosphate  (cytosol)
   Genes: 745022.3.797_18.peg

6. glutaminase (GLUN), EC 1.4.1.13, 1.4.7.1, 3.5.1.2, 3.5.1.38, 4.3.3.6, 6.3.4.2, 6.3.5.2, 6.3.5.4, 6.3.5.5
   L-glutamine + H2O → L-glutamate + Ammonium  (cytosol)
   Genes: 745022.3.2491.peg

7. Glutamate Decarboxylase (GLUDC), EC 4.1.1.15
   L-glutamate + H+ → 4-Aminobutanoate + CO2  (cytosol)
   Genes: WP_000978690.1 or WP_001278580.1

8. 4-aminobutyrate transaminase (ABTA), EC 2.6.1.19
   4-Aminobutanoate + 2-Oxoglutarate → L-glutamate + Succinic semialdehyde  (cytosol)
   Genes: SEEM954_RS40210

9. L-Glutamate:NADP+ oxidoreductase (transaminating) (GLUOX), EC 1.4.1.13
   2 L-glutamate + NADP+ ⇌ 2-Oxoglutarate + L-glutamine + H+ + NADPH  (cytosol)
   Genes: (SEEM954_RS39350 or SEEM954_RS22730 or SEEM954_RS40050) and SEEM954_RS22725

10. glutamate synthase (NADH2) (GLUSx), EC 1.4.1.13
   2-Oxoglutarate + L-glutamine + H+ + NADH → 2 L-glutamate + NAD+  (cytosol)
   Genes: 745022.3.154_1.peg or 745022.3.155_2.peg or 745022.3.3648_2.peg

11. 1-pyrroline-5-carboxylate dehydrogenase (P5CD), EC 1.5.1.12
   1-Pyrroline-5-carboxylate + 2 H2O + NAD+ → L-glutamate + H+ + NADH  (cytosol)
   Genes: SEEM954_RS31785

12. 1-pyrroline-5-carboxylate dehydrogenase (PUTA3), EC 1.5.1.12
   L-Glutamate 5-semialdehyde + H2O + NAD+ → L-glutamate + 2 H+ + NADH  (cytosol)
   Genes: SEEM954_RS31785

Genes: SEEM954_RS40210, 745022.3.3492.peg, SEEM954_RS41530, WP_000111274.1, 745022.3.797_18.peg, WP_000978690.1, WP_001278580.1, SEEM954_RS39995, 745022.3.2491.peg, SEEM954_RS39350, SEEM954_RS22730, SEEM954_RS40050, SEEM954_RS22725, 745022.3.916.peg, 745022.3.154_1.peg, 745022.3.155_2.peg, 745022.3.3648_2.peg, SEEM954_RS31785